Terpenoid backbone biosynthesis - Kosakonia sp. SMBL-WEM22
KEGG pathway kob00900
Organism: Kosakonia sp. SMBL-WEM22 (Prokaryotes > Bacteria > Enterobacteria > Kosakonia)
Genes are placed on KEGG's reference pathway by orthology. The organism may not use every step.
Class: Metabolism > Metabolism of terpenoids and polyketides

Terpenoids, also known as isoprenoids, are a large class of natural products consisting of isoprene (C5) units. There are two biosynthetic pathways, the mevalonate pathway and the non-mevalonate pathway or the MEP/DOXP pathway, for the terpenoid building blocks: isopentenyl diphosphate (IPP) and dimethylallyl diphosphate (DMAPP). The action of prenyltransferases then generates higher-order building blocks: geranyl diphosphate (GPP), farsenyl diphosphate (FPP), and geranylgeranyl diphosphate (GGPP), which are the precursors of monoterpenoids (C10), sesquiterpenoids (C15), and diterpenoids (C20), respectively. Condensation of these building blocks gives rise to the precursors of sterols (C30) and carotenoids (C40). The MEP/DOXP pathway is absent in higher animals and fungi, but in green plants the MEP/DOXP and mevalonate pathways co-exist in separate cellular compartments. The MEP/DOXP pathway, operating in the plastids, is responsible for the formation of essential oil monoterpenes and linalyl acetate, some sesquiterpenes, diterpenes, and carotenoids and phytol. The mevalonate pathway, operating in the cytosol, gives rise to triterpenes, sterols, and most sesquiterpenes.

[C5 isoprenoid biosynthesis, non-mevalonate pathway (module M00096, complete in this genome)]
1. D-Glyceraldehyde 3-phosphate + Pyruvate <=> 1-Deoxy-D-xylulose 5-phosphate. Pyruvate + D-Glyceraldehyde 3-phosphate <=> 1-Deoxy-D-xylulose 5-phosphate + CO2 (R05636, EC 2.2.1.7). Catalysed by 1-deoxy-D-xylulose-5-phosphate synthase: dxs (HF650_05630).
2. 1-Deoxy-D-xylulose 5-phosphate => 2-C-Methyl-D-erythritol 4-phosphate. 2-C-Methyl-D-erythritol 4-phosphate + NADP+ <=> 1-Deoxy-D-xylulose 5-phosphate + NADPH + H+ (R05688, EC 1.1.1.267). Catalysed by 1-deoxy-D-xylulose-5-phosphate reductoisomerase: ispC (HF650_04605).
3. 2-C-Methyl-D-erythritol 4-phosphate => 4-(Cytidine 5'-diphospho)-2-C-methyl-D-erythritol. 2-C-Methyl-D-erythritol 4-phosphate + CTP <=> 4-(Cytidine 5'-diphospho)-2-C-methyl-D-erythritol + Diphosphate (R05633, EC 2.7.7.60). Catalysed by 2-C-methyl-D-erythritol 4-phosphate cytidylyltransferase: ispD (HF650_19340).
4. 4-(Cytidine 5'-diphospho)-2-C-methyl-D-erythritol => 2-Phospho-4-(cytidine 5'-diphospho)-2-C-methyl-D-erythritol. 4-(Cytidine 5'-diphospho)-2-C-methyl-D-erythritol + ATP <=> 2-Phospho-4-(cytidine 5'-diphospho)-2-C-methyl-D-erythritol + ADP (R05634, EC 2.7.1.148). Catalysed by 4-diphosphocytidyl-2-C-methyl-D-erythritol kinase: ispE (HF650_12525).
5. 2-Phospho-4-(cytidine 5'-diphospho)-2-C-methyl-D-erythritol => 2-C-Methyl-D-erythritol 2,4-cyclodiphosphate. 2-Phospho-4-(cytidine 5'-diphospho)-2-C-methyl-D-erythritol <=> 2-C-Methyl-D-erythritol 2,4-cyclodiphosphate + CMP (R05637, EC 4.6.1.12). Catalysed by 2-C-methyl-D-erythritol 2,4-cyclodiphosphate synthase: ispF (HF650_19335).
6. 2-C-Methyl-D-erythritol 2,4-cyclodiphosphate => 1-Hydroxy-2-methyl-2-butenyl 4-diphosphate. 2-C-Methyl-D-erythritol 2,4-cyclodiphosphate + 2 Reduced ferredoxin <=> 1-Hydroxy-2-methyl-2-butenyl 4-diphosphate + H2O + 2 Oxidized ferredoxin (R08689, EC 1.17.7.1). Catalysed by (E)-4-hydroxy-3-methylbut-2-enyl-diphosphate synthase: ispG (HF650_17570). Alternatively: 1-Hydroxy-2-methyl-2-butenyl 4-diphosphate + H2O + Oxidized flavodoxin <=> 2-C-Methyl-D-erythritol 2,4-cyclodiphosphate + Reduced flavodoxin (R10859, EC 1.17.7.3). Catalysed by (E)-4-hydroxy-3-methylbut-2-enyl-diphosphate synthase: ispG.
7. 1-Hydroxy-2-methyl-2-butenyl 4-diphosphate => Isopentenyl diphosphate. 1-Hydroxy-2-methyl-2-butenyl 4-diphosphate + 2 Reduced ferredoxin + 2 H+ <=> Isopentenyl diphosphate + 2 Oxidized ferredoxin + H2O (R05884, EC 1.17.7.4). Catalysed by 4-hydroxy-3-methylbut-2-en-1-yl diphosphate reductase: ispH (HF650_03985).
8. Isopentenyl diphosphate <=> Dimethylallyl diphosphate (R01123, EC 5.3.3.2). Catalysed by isopentenyl-diphosphate Delta-isomerase: HF650_09525.

[C10-C20 isoprenoid biosynthesis, bacteria (module M00364, complete in this genome)]
1. Dimethylallyl diphosphate + Isopentenyl diphosphate => Geranyl diphosphate. Dimethylallyl diphosphate + Isopentenyl diphosphate <=> Diphosphate + Geranyl diphosphate (R01658, EC 2.5.1.1). Catalysed by farnesyl diphosphate synthase: ispA (HF650_05635); geranylgeranyl diphosphate synthase, type II: HF650_09520.
2. Geranyl diphosphate + Isopentenyl diphosphate => trans,trans-Farnesyl diphosphate. Geranyl diphosphate + Isopentenyl diphosphate <=> Diphosphate + trans,trans-Farnesyl diphosphate (R02003, EC 2.5.1.10). Catalysed by farnesyl diphosphate synthase: ispA; geranylgeranyl diphosphate synthase, type II: HF650_09520.
3. trans,trans-Farnesyl diphosphate + Isopentenyl diphosphate => Geranylgeranyl diphosphate. trans,trans-Farnesyl diphosphate + Isopentenyl diphosphate <=> Diphosphate + Geranylgeranyl diphosphate (R02061, EC 2.5.1.29). Catalysed by geranylgeranyl diphosphate synthase, type II: HF650_09520.

[Further reactions]
  Acetyl-CoA <=> Acetoacetyl-CoA. 2 Acetyl-CoA <=> CoA + Acetoacetyl-CoA (R00238, EC 2.3.1.9). Catalysed by acetyl-CoA C-acetyltransferase: HF650_19620.
  (S)-3-Hydroxy-3-methylglutaryl-CoA => (R)-Mevalonate. (R)-Mevalonate + CoA + 2 NADP+ <=> (S)-3-Hydroxy-3-methylglutaryl-CoA + 2 NADPH + 2 H+ (R02082, EC 1.1.1.34). Catalysed by hydroxymethylglutaryl-CoA reductase (NADPH): HF650_20345.
  trans-Anhydromevalonate 5-phosphate => Isopentenyl phosphate. trans-Anhydromevalonate 5-phosphate <=> Isopentenyl phosphate + CO2 (R12895, EC 4.1.1.126). Catalysed by flavin prenyltransferase: HF650_16305.
  1-Hydroxy-2-methyl-2-butenyl 4-diphosphate => Dimethylallyl diphosphate. Dimethylallyl diphosphate + 2 Oxidized ferredoxin + H2O <=> 1-Hydroxy-2-methyl-2-butenyl 4-diphosphate + 2 Reduced ferredoxin + 2 H+ (R08210, EC 1.17.7.4). Catalysed by 4-hydroxy-3-methylbut-2-en-1-yl diphosphate reductase: ispH.
  trans,trans-Farnesyl diphosphate => di-trans,poly-cis-Undecaprenyl diphosphate. trans,trans-Farnesyl diphosphate + 8 Isopentenyl diphosphate <=> di-trans,poly-cis-Undecaprenyl diphosphate + 8 Diphosphate (R06447, EC 2.5.1.31). Catalysed by undecaprenyl diphosphate synthase: ispU (HF650_04610).
  trans,trans-Farnesyl diphosphate => all-trans-Octaprenyl diphosphate. trans,trans-Farnesyl diphosphate + 5 Isopentenyl diphosphate <=> all-trans-Octaprenyl diphosphate + 5 Diphosphate (R09248, EC 2.5.1.90). Catalysed by octaprenyl-diphosphate synthase: ispB (HF650_21190).

[Compounds on the reference map, across all species]
Pyruvate; Acetyl-CoA; D-Glyceraldehyde 3-phosphate; Isopentenyl diphosphate; Dimethylallyl diphosphate; Acetoacetyl-CoA; Geranyl diphosphate; Geranylgeranyl diphosphate; (S)-3-Hydroxy-3-methylglutaryl-CoA; (R)-Mevalonate; trans,trans-Farnesyl diphosphate; (R)-5-Phosphomevalonate; (2E,6E)-Farnesol; (R)-5-Diphosphomevalonate; all-trans-Hexaprenyl diphosphate; cis-1,4-Polyisoprene; 2-trans,6-trans-Farnesal; all-trans-Nonaprenyl diphosphate; all-trans-Octaprenyl diphosphate; all-trans-Heptaprenyl diphosphate; Protein C-terminal S-farnesyl-L-cysteine; di-trans,poly-cis-Undecaprenyl diphosphate; Protein C-terminal S-farnesyl-L-cysteine methyl ester; Phytyl diphosphate; ditrans,polycis-Polyprenyl diphosphate; Polyprenol; 2-C-Methyl-D-erythritol 4-phosphate; 4-(Cytidine 5'-diphospho)-2-C-methyl-D-erythritol; 2-Phospho-4-(cytidine 5'-diphospho)-2-C-methyl-D-erythritol; 1-Deoxy-D-xylulose 5-phosphate; 2-C-Methyl-D-erythritol 2,4-cyclodiphosphate; 1-Hydroxy-2-methyl-2-butenyl 4-diphosphate; Isoprene; 2-cis,6-trans-Farnesyl diphosphate; all-trans-Decaprenyl diphosphate; trans,octacis-Decaprenyl diphosphate; Farnesylcysteine; 2-cis,6-cis-Farnesyl diphosphate; tritrans,heptacis-Undecaprenyl diphosphate; trans,polycis-Polyprenyl diphosphate; S-Farnesyl protein; trans,trans-Farnesyl phosphate; Isopentenyl phosphate; (R)-Mevalonate 3-phosphate; (R)-Mevalonate 3,5-bisphosphate; trans-Anhydromevalonate 5-phosphate

[Modules complete in this genome]
  C10-C20 isoprenoid biosynthesis, bacteria (M00364)
  C5 isoprenoid biosynthesis, non-mevalonate pathway (M00096)

[Related pathways]
  Glycolysis / Gluconeogenesis; Ubiquinone and other terpenoid-quinone biosynthesis; Cysteine and methionine metabolism; Carotenoid biosynthesis
